Cardiolipin Biosynthesis CL(18:0/18:0/22:6(4Z,7Z,10Z,13Z,16Z,19Z)/16:0) (SMP0069538, PW070551)

Organism: Mus musculus
Category: Metabolic
Propagated by homology from PW028966

Summary:
Cardiolipin (CL) is an important component of the inner mitochondrial membrane where it constitutes about 20% of the total lipid composition. It is essential for the optimal function of numerous enzymes that are involved in mitochondrial energy metabolism (Wikipedia). Cardiolipin biosynthesis occurs mainly in the mitochondria, but there also exists an alternative synthesis route for CDP-diacylglycerol that takes place in the endoplasmic reticulum. This second route may supplement this pathway. All membrane-localized enzymes are coloured dark green in the image. First, dihydroxyacetone phosphate (or glycerone phosphate) from glycolysis is used by the cytosolic enzyme glycerol-3-phosphate dehydrogenase [NAD(+)] to synthesize sn-glycerol 3-phosphate. Second, the mitochondrial outer membrane enzyme glycerol-3-phosphate acyltransferase esterifies an acyl-group to the sn-1 position of sn-glycerol 3-phosphate to form 1-acyl-sn-glycerol 3-phosphate (lysophosphatidic acid or LPA). Third, the enzyme 1-acyl-sn-glycerol-3-phosphate acyltransferase converts LPA into phosphatidic acid (PA or 1,2-diacyl-sn-glycerol 3-phosphate) by esterifying an acyl-group to the sn-2 position of the glycerol backbone. PA is then transferred to the inner mitochondrial membrane to continue cardiolipin synthesis. Fourth, magnesium-dependent phosphatidate cytidylyltransferase catalyzes the conversion of PA into CDP-diacylglycerol. Fifth, CDP-diacylglycerol--glycerol-3-phosphate 3-phosphatidyltransferase synthesizes phosphatidylglycerophosphate (PGP). Sixth, phosphatidylglycerophosphatase and protein-tyrosine phosphatase dephosphorylates PGP to form phosphatidylglycerol (PG). Last, cardiolipin synthase catalyzes the synthesis of cardiolipin by transferring a phosphatidyl group from a second CDP-diacylglycerol to PG. It requires a divalent metal cation cofactor.

Steps:
1. NADH + Dihydroxyacetone phosphate + Hydrogen Ion => NAD + Glycerol 3-phosphate; catalysed by Glycerol-3-phosphate dehydrogenase [NAD(+)], cytoplasmic (Gpd1)
2. Stearoyl-CoA + Glycerol 3-phosphate => Coenzyme A + LPA(18:0/0:0); catalysed by Glycerol-3-phosphate acyltransferase 1, mitochondrial (Gpam)
3. Stearoyl-CoA + LPA(18:0/0:0) => Coenzyme A + PA(18:0/18:0); catalysed by 1-acyl-sn-glycerol-3-phosphate acyltransferase epsilon (Agpat5)
4. Transport: PA(18:0/18:0) [Mitochondrial Outer Membrane] => PA(18:0/18:0) [Mitochondrial Inner Membrane]
5. Cytidine triphosphate + PA(18:0/18:0) => Pyrophosphate + CDP-DG(18:0/18:0); catalysed by Phosphatidate cytidylyltransferase 2 (Cds2); EC 2.7.7.41
6. CDP-DG(18:0/18:0) + Glycerol 3-phosphate => Cytidine monophosphate + PGP(18:0/18:0); catalysed by CDP-diacylglycerol--glycerol-3-phosphate 3-phosphatidyltransferase, mitochondrial (Pgs1); EC 2.7.8.5
7. Water + PGP(18:0/18:0) => PG(18:0/18:0) + Phosphate; catalysed by Phosphatidylglycerophosphatase and protein-tyrosine phosphatase 1 (Ptpmt1)
8. PG(18:0/18:0) + CDP-DG(22:6(4Z,7Z,10Z,13Z,16Z,19Z)/16:0) => Cytidine monophosphate + CL(18:0/18:0/22:6(4Z,7Z,10Z,13Z,16Z,19Z)/16:0); catalysed by Cardiolipin synthase (CMP-forming) (Crls1)

Linked pathways:
Glycolysis via Dihydroxyacetone phosphate

Proteins:
Glycerol-3-phosphate acyltransferase 1, mitochondrial (Gpam, Q61586); Phosphatidylglycerophosphatase and protein-tyrosine phosphatase 1 (Ptpmt1, Q66GT5); CDP-diacylglycerol--glycerol-3-phosphate 3-phosphatidyltransferase, mitochondrial (Pgs1, Q8BHF7); Phosphatidate cytidylyltransferase 2 (Cds2, Q99L43); 1-acyl-sn-glycerol-3-phosphate acyltransferase epsilon (Agpat5, Q9D1E8); Cardiolipin synthase (CMP-forming) (Crls1, Q80ZM8); Glycerol-3-phosphate dehydrogenase [NAD(+)], cytoplasmic (Gpd1, P13707)

Metabolites:
CDP-DG(18:0/18:0); CDP-DG(22:6(4Z,7Z,10Z,13Z,16Z,19Z)/16:0); CL(18:0/18:0/22:6(4Z,7Z,10Z,13Z,16Z,19Z)/16:0); Coenzyme A; Cytidine monophosphate; Cytidine triphosphate; Dihydroxyacetone phosphate; Glycerol 3-phosphate; Hydrogen Ion; LPA(18:0/0:0); NAD; NADH; PA(18:0/18:0); PG(18:0/18:0); PGP(18:0/18:0); Phosphate; Pyrophosphate; Stearoyl-CoA; Water

References:
PMID 22409430